Ubiquinone and other terpenoid-quinone biosynthesis in Staphylococcus aureus M0347
Subsystem of AGORA2 Staphylococcus aureus M0347, a genome-scale metabolic model of Staphylococcus aureus M0347, version 2.01. It holds 24 reactions and 12 genes.

1. Hydroxybenzoate octaprenyltransferase, EC 2.5.1.39
   4-hydroxybenzoate + all-trans-Octaprenyl diphosphate → 3-Octaprenyl-4-hydroxybenzoate + Diphosphate  (cytosol)

2. Octaprenyl-hydroxybenzoate decarboxylase, EC 4.1.1.-
   3-Octaprenyl-4-hydroxybenzoate + H+ → 2-Octaprenylphenol + CO2  (cytosol)

3. 2-Octaprenylphenol hydroxylase (anaerobic)
   2-Octaprenylphenol + 2 ATP + 3 H2O + NAD+ → 2-Octaprenyl-6-hydroxyphenol + 2 ADP + 3 H+ + NADH + 2 phosphate  (cytosol)

4. 2-octaprenyl-6-hydroxyphenol methylase, EC 2.1.1.222, 2.1.1.64
   2-Octaprenyl-6-hydroxyphenol + S-Adenosyl-L-methionine → 2-Octaprenyl-6-methoxyphenol + S-Adenosyl-L-homocysteine + H+  (cytosol)

5. 2-octaprenyl-6-methoxyphenol hydroxylase (anaerobic), EC 1.14.13.-
   2-Octaprenyl-6-methoxyphenol + 2 ATP + 3 H2O + NAD+ → 2-Octaprenyl-6-methoxy-1,4-benzoquinol + 2 ADP + 3 H+ + NADH + 2 phosphate  (cytosol)

6. 2-Octaprenyl-6-methoxy-benzoquinol methylase, EC 2.1.1.201
   2-Octaprenyl-6-methoxy-1,4-benzoquinol + S-Adenosyl-L-methionine → 2-Octaprenyl-3-methyl-6-methoxy- 1,4-benzoquinol + S-Adenosyl-L-homocysteine + H+  (cytosol)

7. 2-Octaprenyl-3-methyl-6-methoxy-1,4-benzoquinol hydroxylase (anaerobic), EC 1.14.13.-
   2-Octaprenyl-3-methyl-6-methoxy- 1,4-benzoquinol + 2 ATP + 3 H2O + NAD+ → 2-Octaprenyl-3-methyl-5-hydroxy-6-methoxy-1,4-benzoquinol + 2 ADP + 3 H+ + NADH + 2 phosphate  (cytosol)

8. 3-Dimethylubiquinonol 3-methyltransferase, EC 2.1.1.64
   2-Octaprenyl-3-methyl-5-hydroxy-6-methoxy-1,4-benzoquinol + S-Adenosyl-L-methionine → S-Adenosyl-L-homocysteine + H+ + Ubiquinol-8  (cytosol)

9. S-adenosylmethione,2-demthylmenaquinone methyltransferase (menaquinone 7)
   S-Adenosyl-L-homocysteine + Menaquinol 7 + NADP+ → 2-Demethylmenaquinone 7 + S-Adenosyl-L-methionine + NADPH  (cytosol)

10. 1,4-dihydroxy-2-naphthoate polyprenyltransferase, EC 2.5.1.74
   2-Demethylmenaquinone 7 + CO2 + NADH + Diphosphate → 1,4-Dihydroxy-2-naphthoate + all-trans-Heptaprenyl diphosphate + NAD+  (cytosol)

11. 1,4-dihydroxy-2-naphthoate octaprenyltransferase
   1,4-Dihydroxy-2-naphthoate + all-trans-Octaprenyl diphosphate → 2-Demethylmenaquinone 8 + CO2 + H+ + Diphosphate  (cytosol)
   Genes: 1157025.3.986.peg

12. S-adenosylmethione:2-demthylmenaquinone methyltransferase (menaquinone 8)
   2-Demethylmenaquinone 8 + S-Adenosyl-L-methionine ⇌ S-Adenosyl-L-homocysteine + H+ + Menaquinone 8  (cytosol)
   Genes: 1157025.3.213.peg or 1157025.3.1420.peg

13. 1,4-dihydroxy-2-naphthoate octaprenyltransferase, EC 2.5.1.74
   1,4-Dihydroxy-2-naphthoate + H+ + all-trans-Octaprenyl diphosphate → 2-Demethylmenaquinol 8 + CO2 + Diphosphate  (cytosol)

14. S-adenosylmethione:2-demthylmenaquinole methyltransferase (menaquinone 8), EC 2.1.1.163
   2-Demethylmenaquinol 8 + S-Adenosyl-L-methionine → S-Adenosyl-L-homocysteine + H+ + Menaquinol 8  (cytosol)

15. 2 succinyl 6 hydroxy 2 4 cyclohexadiene 1 carboxylate synthase, EC 4.2.99.20, 2.2.1.9
   2-Oxoglutarate + H+ + Isochorismate ⇌ 2-Succinyl-6-hydroxy-2,4-cyclohexadiene-1-carboxylate + CO2 + Pyruvate  (cytosol)

16. O-succinylbenzoate-CoA synthase, EC 4.2.1.-
   2-Succinyl-6-hydroxy-2,4-cyclohexadiene-1-carboxylate → H2O + o-Succinylbenzoate  (cytosol)
   Genes: 1157025.3.1740.peg

17. o-succinylbenzoate-CoA ligase, EC 6.2.1.26
   ATP + CoA + o-Succinylbenzoate → AMP + Diphosphate + O-Succinylbenzoyl-CoA  (cytosol)
   Genes: 1157025.3.1741.peg

18. 1,4-dihydroxy-2-naphthoyl-CoA synthase
   H+ + O-Succinylbenzoyl-CoA → 1,4-Dihydroxy-2-naphthoyl-CoA + H2O  (cytosol)
   Genes: SYS_RS09070

19. 1,4-dihydroxy-2-naphthoyl-CoA hydrolase
   1,4-Dihydroxy-2-naphthoyl-CoA + H2O → CoA + 1,4-Dihydroxy-2-naphthoate + H+  (cytosol)
   Genes: 1157025.3.891.peg

20. naphthoate synthase, EC 4.1.3.36
   O-Succinylbenzoyl-CoA → CoA + 1,4-Dihydroxy-2-naphthoate  (cytosol)
   Genes: 1157025.3.990.peg

21. 4-hydroxybenzoate:pyruvate ligase, reversible
   4-hydroxybenzoate + Pyruvate ⇌ chorismate  (cytosol)

22. isochorismate synthase, EC 5.4.99.6
   chorismate ⇌ Isochorismate  (cytosol)
   Genes: 1157025.3.987.peg

23. 2-succinyl-5-enolpyruvyl-6-hydroxy-3-cyclohexene-1-carboxylic-acid synthase, EC 2.2.1.9
   2-Oxoglutarate + H+ + Isochorismate → 2-Succinyl-5-enolpyruvyl-6-hydroxy-3-cyclohexene-1-carboxylate + CO2  (cytosol)
   Genes: 1157025.3.988.peg

24. 2-succinyl-6-hydroxy-2,4-cyclohexadiene-1-carboxylate synthase, EC 4.2.99.20
   2-Succinyl-5-enolpyruvyl-6-hydroxy-3-cyclohexene-1-carboxylate → 2-Succinyl-6-hydroxy-2,4-cyclohexadiene-1-carboxylate + Pyruvate  (cytosol)
   Genes: 1157025.3.989.peg or 1157025.3.1285.peg

Genes: 1157025.3.213.peg, 1157025.3.1420.peg, 1157025.3.986.peg, SYS_RS09070, 1157025.3.987.peg, 1157025.3.891.peg, 1157025.3.990.peg, 1157025.3.988.peg, 1157025.3.989.peg, 1157025.3.1285.peg, 1157025.3.1741.peg, 1157025.3.1740.peg